One subsystem of AGORA2 Escherichia coli O104 H4 str 04 8351, a genome-scale metabolic model of Escherichia coli O104 H4 str 04 8351, version 2.01: 26 reactions and 38 genes.

1. aconitase (half-reaction A, Citrate hydro-lyase), EC 4.2.1.3
   Citrate <=> cis-Aconitate + H2O  (cytosol)
   Genes: EUDG_RS05890 or (EUDG_RS23235 and EUDG_RS23235)

2. aconitase (half-reaction B, Isocitrate hydro-lyase), EC 4.2.1.3
   cis-Aconitate + H2O <=> Isocitrate  (cytosol)
   Genes: EUDG_RS05890 or (EUDG_RS23235 and EUDG_RS23235)

3. isocitrate dehydrogenase NAD irreversible
   Isocitrate + NAD+ => 2-Oxoglutarate + CO2 + NADH  (cytosol)

4. 2-oxoglutarate dehydrogenase, EC 1.2.4.2
   2-Oxoglutarate + H+ + Thiamine diphosphate => 3-Carboxy-1-hydroxypropyl-ThPP + CO2  (cytosol)
   Genes: 1048265.3.4114_13.peg or 1048265.3.4712_11.peg or 1048265.3.4713_12.peg

5. 3-Carboxy-1-hydroxypropyl-ThPP:lipoamide, EC 1.2.4.2
   3-Carboxy-1-hydroxypropyl-ThPP + lipoamide <=> S-Succinyldihydrolipoamide + Thiamine diphosphate  (cytosol)
   Genes: 1048265.3.4114_13.peg or 1048265.3.4712_11.peg or 1048265.3.4713_12.peg

6. Isocitrate Dehydrogenase (NADP), EC 1.1.1.42
   Isocitrate + NADP+ => 2-Oxoglutarate + CO2 + NADPH  (cytosol)
   Genes: 1048265.3.258_7.peg

7. Isocitrate lyase, EC 4.1.3.1
   Isocitrate => glyoxylate + Succinate  (cytosol)
   Genes: 1048265.3.3538_41.peg

8. succinate dehydrogenase
   FAD + Succinate => FADH2 + Fumarate  (cytosol)

9. fumarate reductase, EC 1.3.99.1
   Fumarate + Menaquinol 8 => Menaquinone 8 + Succinate  (cytosol)
   Genes: 1048265.3.3727_26.peg or 1048265.3.3728_24.peg

10. Malate dehydrogenase (menaquinone 8 as acceptor), EC 1.1.5.4
   L-malate + Menaquinone 8 => Menaquinol 8 + Oxaloacetate  (cytosol)
   Genes: 1048265.3.1514_40.peg

11. Malate Dehydrogenase, EC 1.1.1.299, 1.1.1.37
   L-malate + NAD+ <=> H+ + NADH + Oxaloacetate  (cytosol)
   Genes: 1048265.3.2721_38.peg or 1048265.3.4843_38.peg

12. ITP oxaloacetate carboxy lyase adding ITP phosphoenolpyruvate forming, irreversible
   ITP(3-) + Oxaloacetate => CO2 + IDP(3-) + Phosphoenolpyruvate  (cytosol)
   Genes: WP_000050117.1 or EUDG_RS10350

13. Oxaloacetate synthase, reversible, EC 2.3.3.1, 2.3.3.3, 4.1.3.7
   Citrate + CoA + H+ <=> Acetyl-CoA + H2O + Oxaloacetate  (cytosol)
   Genes: 1048265.3.4706.peg

14. phosphoenolpyruvate carboxykinase, EC 4.1.1.49
   ATP + Oxaloacetate => ADP + CO2 + Phosphoenolpyruvate  (cytosol)
   Genes: EUDG_RS11695

15. succinate dehydrogenase (irreversible) (menaquinone8)
   Menaquinone 8 + Succinate => Fumarate + Menaquinol 8  (cytosol)
   Genes: 1048265.3.4708_29.peg or 1048265.3.4709_33.peg

16. fumarate reductase, EC 1.3.99.1
   2-Demethylmenaquinol 8 + Fumarate => 2-Demethylmenaquinone 8 + Succinate  (cytosol)
   Genes: 1048265.3.3727_26.peg or 1048265.3.3728_24.peg

17. succinate dehydrogenase (irreversible), EC 1.3.5.2
   Ubiquinone-8 + Succinate => Fumarate + Ubiquinol-8  (cytosol)
   Genes: 1048265.3.4708_29.peg or 1048265.3.4709_33.peg

18. fumarate reductase, EC 1.3.99.1
   Fumarate + Ubiquinol-8 => Ubiquinone-8 + Succinate  (cytosol)

19. succinyl-CoA synthetase (ADP-forming), EC 6.2.1.5
   ATP + CoA + Succinate <=> ADP + phosphate + Succinyl-CoA  (cytosol)
   Genes: 1048265.3.4714_21.peg or 1048265.3.4715_20.peg

20. succinyl-CoA:enzyme N6-(dihydrolipoyl)lysine S-succinyltransferase, irreversible
   dihydrolipoamide + Succinyl-CoA => S-Succinyldihydrolipoamide + CoA  (cytosol)
   Genes: 1048265.3.4114_13.peg or 1048265.3.4712_11.peg or 1048265.3.4713_12.peg

21. Fumarase, EC 4.2.1.2
   Fumarate + H2O <=> L-malate  (cytosol)
   Genes: 1048265.3.3654_34.peg or 1048265.3.3713_36.peg or 1048265.3.808_36.peg or 1048265.3.809_34.peg

22. (S)-Malate:FAD oxidoreductase, irreversible
   FAD + L-malate => FADH2 + Oxaloacetate  (cytosol)
   Genes: EUDG_RS18170 or WP_000758086.1

23. Malate dehydrogenase (ubiquinone 8 as acceptor), EC 1.1.5.4
   L-malate + Ubiquinone-8 => Oxaloacetate + Ubiquinol-8  (cytosol)
   Genes: 1048265.3.1514_40.peg

24. malic enzyme (NAD), EC 1.1.1.38
   L-malate + NAD+ => CO2 + NADH + Pyruvate  (cytosol)
   Genes: WP_000433475.1 or EUDG_RS22410

25. Citrate Lyase, EC 4.1.3.6
   Citrate => Acetate + Oxaloacetate  (cytosol)
   Genes: EUDG_RS03570 or EUDG_RS03575 or EUDG_RS03565

26. succinate dehyrdogenase, EC 1.3.99.1
   FADH2 + Ubiquinone-8 <=> FAD + Ubiquinol-8  (cytosol)
   Genes: ((WP_000775540.1 or EUDG_RS07595 or EUDG_RS03100) and (EUDG_RS03095 or EUDG_RS07600)) or EUDG_RS03110 or EUDG_RS03105

Genes: 1048265.3.4114_13.peg, 1048265.3.4712_11.peg, 1048265.3.4713_12.peg, EUDG_RS05890, EUDG_RS23235, EUDG_RS03570, EUDG_RS03575, EUDG_RS03565, 1048265.3.3727_26.peg, 1048265.3.3728_24.peg, 1048265.3.3654_34.peg, 1048265.3.3713_36.peg, 1048265.3.808_36.peg, 1048265.3.809_34.peg, 1048265.3.258_7.peg, 1048265.3.3538_41.peg, EUDG_RS18170, WP_000758086.1, 1048265.3.2721_38.peg, 1048265.3.4843_38.peg, 1048265.3.1514_40.peg, WP_000433475.1, EUDG_RS22410, WP_000050117.1, EUDG_RS10350, 1048265.3.4706.peg, EUDG_RS11695, WP_000775540.1, EUDG_RS07595, EUDG_RS03100, EUDG_RS03095, EUDG_RS07600, EUDG_RS03110, EUDG_RS03105, 1048265.3.4708_29.peg, 1048265.3.4709_33.peg, 1048265.3.4714_21.peg, 1048265.3.4715_20.peg

Subsystem: Citric acid cycle